One subsystem of Model Exported from COBRA Toolbox (felipeg210303/Bacillus_GEMs_Paper), a genome-scale metabolic model of an organism or community that the file does not name: 196 reactions and 1 gene.

- H2O + NMN <-> Phosphate + N Ribosylnicotinamide in the cytoplasm. Nicotinamide ribonucleotide phosphohydrolase (EC 3.1.3.-, 3.1.3.5), no gene assigned.
- 5-Phospho-alpha-D-ribose 1-diphosphate + Uracil -> Diphosphate + UMP in the cytoplasm. Uracil phosphoribosyltransferase (EC 2.4.2.9), no gene assigned.
- H2O + Trimetaphosphate -> H+ + Inorganic triphosphate in the cytoplasm. Trimetaphosphate hydrolase, encoded by GAP.
- 3 L-Asparagine + Iso C150 CoA + L-Glutamine + NADP+ + Ammonium + L-Proline + L-Serine + L-Tyrosine -> CoA + 7 H2O + Iturin A + NADPH in the cytoplasm. Iturin A synthesis (pooled/unclear rxn), no gene assigned.
- GTP + H2O -> Formamidopyrimidine nucleoside triphosphate in the cytoplasm. GTP cyclohydrolase I (EC 3.5.4.16) type 1;GTP cyclohydrolase I (EC 3.5.4.16) type 2(BSU03340), no gene assigned.
- Formamidopyrimidine nucleoside triphosphate + H2O -> 2,5-Diaminopyrimidine nucleoside triphosphate + Formate in the cytoplasm. GTP cyclohydrolase I (EC 3.5.4.16) type 1;GTP cyclohydrolase I (EC 3.5.4.16) type 2(BSU03340), no gene assigned.
- 2,5-Diaminopyrimidine nucleoside triphosphate -> 2,5-Diamino-6-(5-triphosphoryl-3,4-trihydroxy-2-oxopentyl)-amino-4-oxopyrimidine in the cytoplasm. GTP cyclohydrolase I (EC 3.5.4.16) type 1;GTP cyclohydrolase I (EC 3.5.4.16) type 2(BSU03340), no gene assigned.
- 2,5-Diamino-6-(5-triphosphoryl-3,4-trihydroxy-2-oxopentyl)-amino-4-oxopyrimidine -> 2-Amino-4-hydroxy-6-(erythro-1,2,3-trihydroxypropyl)dihydropteridine triphosphate + H2O in the cytoplasm. GTP cyclohydrolase I (EC 3.5.4.16) type 1;GTP cyclohydrolase I (EC 3.5.4.16) type 2(BSU03340), no gene assigned.
- 2-Amino-4-hydroxy-6-(erythro-1,2,3-trihydroxypropyl)dihydropteridine triphosphate -> 6-Pyruvoyl-5,6,7,8-tetrahydropterin + Inorganic triphosphate in the cytoplasm. 6-pyruvoyltetrahydropterin synthase (EC 4.2.3.12), no gene assigned.
- ATP + Bicarbonate + Holo-[carboxylase]|Biotin-carboxyl-carrier protein -> ADP + Carboxybiotin-carboxyl-carrier protein + H+ + Phosphate in the cytoplasm. Biotin operon repressor|Biotin-protein ligase (EC 6.3.4.15);Biotin carboxylase of acetyl-CoA carboxylase (EC 6.3.4.14)(BSU24340)... <Preview truncated at 128 characters> (EC 6.4.1.1), no gene assigned.
- H+ + NADPH + [OxidizedNADPH---hemoproteinreductase] -> NADP+ + [ReducedNADPH---hemoproteinreductase] in the cytoplasm. cytochromeP-450reductase, no gene assigned.
- Adenylylselenate + ATP <-> 3-Phosphoadenylylselenate + ADP in the cytoplasm. ATP:adenylylsulfate3-phosphotransferase, no gene assigned.
- 4-Hydroxybenzoate|Hydroxybenzoic acid|4-Hydroxybenzoic acid|Hydroxybenzenecarboxylic acid -> CO2 + Phenol in the cytoplasm. 4-hydroxybenzoatecarboxy-lyase(phenol-forming), no gene assigned.
- Chorismate + Ammonium -> Anthranilate + H2O + H+ + Pyruvate in the cytoplasm. Anthranilate synthase, aminase component (EC 4.1.3.27);Anthranilate synthase, amidotransferase component (EC 4.1.3.27)|Para-amin... <Preview truncated at 128 characters>, no gene assigned.
- 2 H2O + H+ + Oxaloacetate + Pyruvate -> 3 O2 + Pimelate in the cytoplasm. Lumped reaction for synthesis of pime, encoded by GAP.
- ATP + CoA + Pimelate -> AMP + Pimeloyl-CoA + Diphosphate in the cytoplasm. 6-carboxyhexanoate-CoA ligase (EC 6.2.1.14), no gene assigned.
- L-Alanine + H+ + Pimeloyl-CoA -> 8-Amino-7-oxononanoate + CO2 + CoA in the cytoplasm. 8-amino-7-oxononanoate synthase (EC 2.3.1.47), no gene assigned.
- 8-Amino-7-oxononanoate + S-Adenosyl-L-methionine <-> S-Adenosyl-4-methylthio-2-oxobutanoate + 7,8-Diaminononanoate in the cytoplasm. Adenosylmethionine-8-amino-7-oxononanoate transaminase (EC 2.6.1.62), no gene assigned.
- 8-Amino-7-oxononanoate + L-Lysine <-> 7,8-Diaminononanoate + L-2-Aminoadipate 6-semialdehyde|2-Aminoadipate 6-semialdehyde in the cytoplasm. L-lysine:8-amino-7-oxononanoateaminotransferase, no gene assigned.
- ATP + CO2 + 7,8-Diaminononanoate -> ADP + Dethiobiotin + 3 H+ + Phosphate in the cytoplasm. Dethiobiotin synthase (EC 6.3.3.3), no gene assigned.
- L-Cysteine + Dethiobiotin <-> L-Alanine + Biotin + 2 H+ in the cytoplasm. Biotin synthase (ala-L producing), no gene assigned.
- L-Alanine + Iso C150 CoA + L-Glutamine + 2 L-Glutamate + L-Isoleucine + Ornithine + L-Proline + L-Threonine + 2 L-Tyrosine -> CoA + Fengycin + 9 H2O in the cytoplasm. Fengycin synthesis (unclear/pooled rxn), no gene assigned.
- 4-Methyl-2-oxopentanoate + 10 Acetyl-CoA + L-Alanine + 3 S-Adenosyl-L-methionine + ATP + Glycine + 9 NADPH -> 3 S-Adenosyl-L-homocysteine + AMP + Bacillaene + 10 CoA + 10 H2O + 9 NADP+ + Diphosphate in the cytoplasm. Bacillaene biosynthesis (lumped/unclear reaction), no gene assigned.
- L-Cysteine + Fe2+ <-> L-Alanine + Oxidized ferredoxin in the cytoplasm. ISCS, no gene assigned.
- [2Fe-2S] iron-sulfur cluster + S-Adenosyl-L-methionine + Dethiobiotin -> [2Fe-1S] desulfurated iron-sulfur cluster + Biotin + 5-Deoxyadenosine + H+ + L-Methionine in the cytoplasm. Biotin synthase, no gene assigned.
- [2Fe-1S] desulfurated iron-sulfur cluster + ATP + H2O + SufBCD scaffold complex + SufSE with bound sulfur -> ADP + 5 H+ + Phosphate + SufBCD with bound [2Fe-2S] cluster + SufSE sulfur acceptor complex in the cytoplasm. SUF [2Fe-2S] regeneration, no gene assigned.
- ATP + FADH2 + 2 Fe2+ + H2O + SufBCD with bound [2Fe-2S] cluster + 2 SufSE with bound sulfur -> ADP + FAD + 7 H+ + Phosphate + SufBCD with two bound [2Fe-2S] clusters + 2 SufSE sulfur acceptor complex in the cytoplasm. SUF [2Fe-2S] Synthesis II, no gene assigned.
- FADH2 + 2 H+ + SufBCD with two bound [2Fe-2S] clusters -> FAD + SufBCD with bound [4Fe-4S] cluster in the cytoplasm. SUF [4Fe-4S] Reduction, no gene assigned.
- L-Cysteine + SufSE sulfur acceptor complex -> L-Alanine + SufSE with bound sulfur in the cytoplasm. SUF Cysteine desulfuration, no gene assigned.
- Dethiobiotin + 2 Sulfur -> Biotin + Hydrogen sulfide + H+ in the cytoplasm. Biotin synthase (EC 2.8.1.6), no gene assigned.
- S-Adenosyl-L-methionine + Dethiobiotin + Sulfur -> Biotin + 5-Deoxyadenosine + H+ + L-Methionine in the cytoplasm. Biotin synthase (EC 2.8.1.6), no gene assigned.
- 2 H+ + 5,10-Methylenetetrahydrofolate + NADPH -> 5-Methyltetrahydrofolate + NADP+ in the cytoplasm. 5 10 methylenetetrahydrofolatereductase  NADPH (EC 1.5.1.20), no gene assigned.
- 4 H+ + Uroporphyrinogen I -> 4 CO2 + Coproporphyrinogen I in the cytoplasm. Uroporphyrinogen decarboxylase (uroporphyrinogen I) (EC 4.1.1.37), no gene assigned.
- L-Glutamate 1-semialdehyde -> 5-Amino-4-oxopentanoate in the cytoplasm. Glutamate-1-semialdehyde aminotransferase (EC 5.4.3.8), no gene assigned.
- 2 5-Amino-4-oxopentanoate -> 2 H2O + H+ + Porphobilinogen in the cytoplasm. Porphobilinogen synthase (EC 4.2.1.24), no gene assigned.
- H2O + 4 Porphobilinogen -> Hydroxymethylbilane + 4 Ammonium in the cytoplasm. Hydroxymethylbilane synthase (EC 2.5.1.61, 4.3.1.8), no gene assigned.
- Hydroxymethylbilane -> H2O + Uroporphyrinogen III in the cytoplasm. Uroporphyrinogen-III synthase (EC 4.2.1.75), no gene assigned.
- 4 H+ + Uroporphyrinogen III -> 4 CO2 + Coproporphyrinogen III in the cytoplasm. Uroporphyrinogen decarboxylase (uroporphyrinogen III) (EC 4.1.1.37), no gene assigned.
- Coproporphyrinogen III + 3 O2 -> CoproporphyrinIII + 3 Hydrogen peroxide in the cytoplasm. coproporphyrinogen-III:oxygenoxidoreductase(coproporphyrin-forming), no gene assigned.
- Fe-Coproporphyrin III + 2 H+ <-> Coproporphyrinogen III + Fe2+ in the cytoplasm. Fe-coproporphyrin-IIIferro-lyase(coproporphyrin-III-forming), no gene assigned.
- Coproporphyrinogen III + 2 H+ + O2 -> 2 CO2 + 2 H2O + Protoporphyrinogen IX in the cytoplasm. Coproporphyrinogen oxidase (O2 required) (EC 1.3.3.3), no gene assigned.
- 1.5 O2 + Protoporphyrinogen IX -> 3 H2O + Protoporphyrin in the cytoplasm. Protoporphyrinogen oxidase (aerobic) (EC 1.3.3.4), no gene assigned.
- Fe2+ + Protoporphyrin -> H+ + Protoheme in the cytoplasm. Heme B synthesis reaction (EC 4.99.1.1), no gene assigned.
- 2 L-Cysteine + Protoheme -> 3 H+ + Heme C in the cytoplasm. Heme C synthase, encoded by GAP.
- 2 H2O + Protoheme -> 5 H+ + Heme D in the cytoplasm. Heme D synthase, encoded by GAP.
- Farnesyl diphosphate + H2O + Protoheme -> Heme O + Diphosphate in the cytoplasm. Heme O synthase (EC 2.5.1.-), no gene assigned.
- Heme O + O2 -> H2O + Heme A C49H55FeN4O6 in the cytoplasm. heme A synthase, cytochrome oxidase biogenesis protein Cox15-CtaA, no gene assigned.
- 4 O2 + Protoheme + 5 Reducedacceptor <-> 5 Acceptor + Formaldehyde + Fe2+ + 4 H2O + 5-Oxo-delta-bilirubin in the cytoplasm. protoheme,hydrogen-donor:oxygenoxidoreductase(delta-methene-oxidizing,hydroxylating), no gene assigned.
- Fe2+ + Sirohydrochlorin -> 2 H+ + Siroheme in the cytoplasm. Sirohydrochlorin ferrochetalase (EC 4.99.1.4), no gene assigned.
- Fe2+ + Sirohydrochlorin -> 3 H+ + Siroheme in the cytoplasm. Sirohydrochlorin ferrochelatase (EC 4.99.1.4), no gene assigned.
- 4 O2 + Protoheme + 5 Reducedacceptor -> 15-Oxo-beta-bilirubin + 5 Acceptor + Formaldehyde + Fe2+ + 4 H2O in the cytoplasm. protoheme,hydrogen-donor:oxygenoxidoreductase(beta-methene-oxidizing,hydroxylating), no gene assigned.
- 3 O2 + Protoheme + 3 Reducedacceptor -> 3 Acceptor + Fe2+ + 3 H2O + Mycobilina in the cytoplasm. protoheme,donor:oxygenoxidoreductase(mycobilin-producing), no gene assigned.
- 3 O2 + Protoheme + 3 Reducedacceptor -> 3 Acceptor + Fe2+ + 3 H2O + Mycobilinb in the cytoplasm. protoheme,donor:oxygenoxidoreductase(mycobilin-producing), no gene assigned.
- 3 O2 + 2 Protoporphyrinogen IX -> 6 H2O + 2 Protoporphyrin in the cytoplasm. Protoporphyrinogen IX oxidase, aerobic (EC 1.3.3.4), no gene assigned.
- 2 S-Adenosyl-L-methionine + Uroporphyrinogen III -> 2 S-Adenosyl-L-homocysteine + Dihydrosirohydrochlorin + H+ in the cytoplasm. Uroporphyrinogen methyltransferase (EC 2.1.1.107), no gene assigned.
- Dihydrosirohydrochlorin + NAD+ <-> H+ + NADH + Sirohydrochlorin in the cytoplasm. Precorrin-2 oxidase (EC 1.3.1.76)|Siroheme synthase, no gene assigned.
- 2 S-Adenosyl-L-methionine + Uroporphyrinogen III -> 2 S-Adenosyl-L-homocysteine + 2 H+ + Dihydrosirohydrochlorin in the cytoplasm. Uroporphyrinogen methyltransferase (EC 2.1.1.107), no gene assigned.
- NAD+ + Dihydrosirohydrochlorin -> H+ + NADH + Sirohydrochlorin in the cytoplasm. Sirohydrochlorin dehydrogenase  NAD (EC 1.3.1.76), no gene assigned.
- All trans Hexaprenyl diphosphate + Isopentenyl diphosphate -> All-trans-Heptaprenyl diphosphate + Diphosphate in the cytoplasm. Trans-hexaprenyltranstransferase (EC 2.5.1.-), no gene assigned.
- 1,4-Dihydroxy-2-naphthoate + All-trans-Heptaprenyl diphosphate + NAD+ -> 2 Demethylmenaquinone 7 + CO2 + NADH + Diphosphate in the cytoplasm. 1 4 dihydroxy 2 naphthoate octaprenyltransferase, no gene assigned.
- 2 Demethylmenaquinone 7 + S-Adenosyl-L-methionine + NADPH -> S-Adenosyl-L-homocysteine + Menaquinol 7 + NADP+ in the cytoplasm. S adenosylmethione2 demthylmenaquinone methyltransferase  menaquinone 7, no gene assigned.
- 1,4-Dihydroxy-2-naphthoate + All-trans-Heptaprenyl diphosphate -> 2 Demethylmenaquinone 7 + CO2 + H+ + Diphosphate in the cytoplasm. 1 4-dihydroxy-2-naphthoate octaprenyltransferase, no gene assigned.
- 1,4-Dihydroxy-2-naphthoate [cytoplasm] + All-trans-Heptaprenyl diphosphate [cytoplasm] + NAD+ [cytoplasm] -> 2-Demethylmenaquinone 7 [extracellular space] + CO2 [cytoplasm] + H+ [cytoplasm] + NADH [cytoplasm] + Diphosphate [cytoplasm]. 1,4-dihydroxy-2-naphthoate octaprenyltransferase (EC 2.5.1.-), no gene assigned.
- 2 L-Arginine + NADPH + 3 O2 <-> 2 L-Citrulline + 2 H2O + H+ + NADP+ + 2 Nitric oxide|NO|Nitrogen monoxide|Nitricoxide in the cytoplasm. Nitric oxide synthase oxygenase (EC 1.-.-.-) (EC 1.14.13.39), no gene assigned.
- NADH + 2 Nitric oxide|NO|Nitrogen monoxide|Nitricoxide + 2 O2 -> H+ + NAD+ + 2 Nitrate in the cytoplasm. Flavohemoprotein (hemoglobin-like protein) (Flavohemoglobin) (Nitric oxide dioxygenase) (EC 1.14.12.17), no gene assigned.
- 2 H+ [cytoplasm] + Nitrate [cytoplasm] + Ubiquinol-8 [cytoplasm] -> H2O [cytoplasm] + Nitrite [cytoplasm] + 2 hydrogen used in oxidative phosphoryllation reactions [extracellular space] + Ubiquinone-8 [cytoplasm]. Nitrate reductase (Ubiquinol-8), no gene assigned.
- 4 H+ + 3 NADH + Nitrite -> H2O + 3 NAD+ + Ammonium hydroxide in the cytoplasm. Nitrite reductase (NADH), no gene assigned.
- 2 H+ [cytoplasm] + Menaquinol 8 [cytoplasm] + Nitrate [cytoplasm] -> H2O [cytoplasm] + Menaquinone 8 [cytoplasm] + Nitrite [cytoplasm] + 2 hydrogen used in oxidative phosphoryllation reactions [extracellular space]. Nitrate reductase (Menaquinol-8), no gene assigned.
- L-Aspartate + Menaquinone 8 -> H+ + Iminoaspartate + Menaquinol 8 in the cytoplasm. L-aspartate oxidase, no gene assigned.
- Dihydroxyacetone phosphate + Iminoaspartate -> 2 H2O + Phosphate + Quinolinate in the cytoplasm. Quinolinate synthase (EC 2.5.1.72), no gene assigned.
- 2 H+ + 5-Phospho-alpha-D-ribose 1-diphosphate + Quinolinate -> CO2 + Nicotinate D-ribonucleotide + Diphosphate in the cytoplasm. Nicotinate-nucleotide diphosphorylase (carboxylating) (EC 2.4.2.19), no gene assigned.
- ATP + H+ + Nicotinate D-ribonucleotide -> Deamino-NAD+ + Diphosphate in the cytoplasm. Nicotinate-nucleotide adenylyltransferase (EC 2.7.7.1, 2.7.7.18), no gene assigned.
- ATP + Deamino-NAD+ + Ammonium -> AMP + H+ + NAD+ + Diphosphate in the cytoplasm. NAD synthase (nh3) (EC 6.3.1.5, 6.3.5.1), no gene assigned.
- H+ + Nicotinate + 5-Phospho-alpha-D-ribose 1-diphosphate <-> Nicotinate D-ribonucleotide + Diphosphate in the cytoplasm. NAPRTase (rev) (EC 2.4.2.11), no gene assigned.
- NADPH + 2 Nitric oxide|NO|Nitrogen monoxide|Nitricoxide + 2 O2 -> H+ + NADP+ + 2 Nitrate in the cytoplasm. Flavohemoprotein (hemoglobin-like protein) (Flavohemoglobin) (Nitric oxide dioxygenase) (EC 1.14.12.17), no gene assigned.
- ATP + Pyridoxal -> ADP + Pyridoxal 5-phosphate in the cytoplasm. Pyridoxal kinase, no gene assigned.
- 2 S-Adenosyl-L-methionine + Fe-Coproporphyrin III -> 2 CO2 + 2 5-Deoxyadenosine + 4 H+ + 2 L-Methionine + Protoheme in the cytoplasm. Fe-coproporphyrin III oxidase/dehydrogenase, no gene assigned.
- GTP + H2O -> 2-Amino-4-hydroxy-6-(erythro-1,2,3-trihydroxypropyl)dihydropteridine triphosphate + Formate + H+ in the cytoplasm. GTP cyclohydrolase I (EC 3.5.4.16), no gene assigned.
- GTP + H2O -> Cyclic pyranopterin monophosphate + Diphosphate in the cytoplasm. Cyclic pyranopterin monophosphate synthase (EC 4.1.99.18), no gene assigned.
- S-Adenosyl-L-methionine + GTP -> (8S)-3,8-cyclo-7,8-dihydroguanosine 5-triphosphate + 5-Deoxyadenosine + L-Methionine in the cytoplasm. GTP 3,8-cyclase, no gene assigned.
- S-Adenosyl-L-methionine + GTP + Reducedacceptor -> (8S)-3,8-cyclo-7,8-dihydroguanosine 5-triphosphate + Acceptor + 5-Deoxyadenosine + L-Methionine in the cytoplasm. GTP3,8-cyclase[(8S)-3,8-cyclo-7,8-dihydroguanosine5-triphosphate-forming], no gene assigned.
- L-Cysteine + IscS sulfur acceptor protein -> L-Alanine + IscS with bound sulfur in the cytoplasm. ISC Cysteine desulfuration, no gene assigned.
- 2-Methylnaphthalene|beta-Methylnaphthalene + Fumarate -> Naphthyl-2-methyl-succinic acid in the cytoplasm. Spore photoproduct lyase (EC 4.1.99.-), no gene assigned.
- ATP + H+ + NMN -> NAD+ + Diphosphate in the cytoplasm. Nicotinamide-nucleotide adenylyltransferase (EC 2.7.7.1, 2.7.7.18), no gene assigned.
- [4Fe-4S] iron-sulfur cluster + 2 S-Adenosyl-L-methionine + H+ + NAD+ + Octanoate (protein bound) -> [2Fe-2S] iron-sulfur cluster + 2 5-Deoxyadenosine + 2 Fe2+ + Lipoate (protein bound) + 2 L-Methionine + NADH in the cytoplasm. Lipoate synthase, no gene assigned.
- L-Aspartate + H+ -> Beta-Alanine + CO2 in the cytoplasm. Aspartate 1-decarboxylase (EC 4.1.1.11, 4.1.1.15), no gene assigned.
- Beta-Alanine + ATP + (R)-Pantoate -> AMP + H+ + (R)-Pantothenate + Diphosphate in the cytoplasm. Pantothenate synthase (EC 6.3.2.1), no gene assigned.
- ATP + (R)-Pantothenate -> D-4-Phosphopantothenate + ADP + H+ in the cytoplasm. Pantothenate kinase (EC 2.7.1.33), no gene assigned.
- D-4-Phosphopantothenate + CTP + L-Cysteine -> N-((R)-4-Phosphopantothenoyl)-L-cysteine + CDP + H+ + Phosphate in the cytoplasm. Phosphopantothenate-cysteine ligase (EC 6.3.2.5), no gene assigned.
- N-((R)-4-Phosphopantothenoyl)-L-cysteine + H+ -> CO2 + Pantetheine 4-phosphate in the cytoplasm. Phosphopantothenoylcysteine decarboxylase (EC 4.1.1.36), no gene assigned.
- ATP + H+ + Pantetheine 4-phosphate -> Dephospho-CoA + Diphosphate in the cytoplasm. Pantetheine-phosphate adenylyltransferase (EC 2.7.7.3), no gene assigned.
- ATP + Dephospho-CoA -> ADP + CoA + H+ in the cytoplasm. Dephospho-CoA kinase (EC 2.7.1.24), no gene assigned.
- ATP + Pantetheine <-> ADP + H+ + Pantetheine 4-phosphate in the cytoplasm. ATP:pantetheine 4-phosphotransferase (EC 2.7.1.33, 2.7.1.34), no gene assigned.
- D-4-Phosphopantothenate + CTP + L-Cysteine -> N-((R)-4-Phosphopantothenoyl)-L-cysteine + CMP + H+ + Diphosphate in the cytoplasm. Phosphopantothenate-cysteine ligase (EC 6.3.2.5), no gene assigned.
- D-4-Phosphopantothenate + ATP + L-Cysteine -> N-((R)-4-Phosphopantothenoyl)-L-cysteine + AMP + H+ + Diphosphate in the cytoplasm. 4-Phosphopantothenate:L-cysteine ligase (EC 6.3.2, 6.3.2.5), no gene assigned.
- Farnesyl diphosphate + 8 Isopentenyl diphosphate -> 8 Diphosphate + Undecaprenyl diphosphate in the cytoplasm. Undecaprenyl diphosphate synthase (EC 2.5.1, 2.5.1.31, 2.5.1.), no gene assigned.
- All trans Decaprenyl diphosphate + Isopentenyl diphosphate -> Diphosphate + Undecaprenyl diphosphate in the cytoplasm. Undecaprenyl-diphosphate synthase, no gene assigned.
- (E,E,E,E,E,E,E,Z,Z) Decaprenyl diphosphate + Isopentenyl diphosphate -> Diphosphate + Undecaprenyl diphosphate in the cytoplasm. UDPDPS2, no gene assigned.
- Cephalosporin C + H2O <-> Acetate + Deacetylcephalosporin C + H+ in the cytoplasm. cephalosporin C deacetylase, no gene assigned.
- D-Glucose 6-phosphate + NAD+ -> 3-Dehydro-D-glucose6-phosphate + H+ + NADH in the cytoplasm. D-glucose-6-phosphate:NAD[c] +oxidoreductase, no gene assigned.
- 3-Hydroxyglutaryl-ACP methyl ester -> Enoylglutaryl-[acyl-carrier protein] methyl ester + H2O in the cytoplasm. 3-Hydroxyglutaryl-ACP methyl ester hydro-lyase, no gene assigned.
- Enoylglutaryl-[acyl-carrier protein] methyl ester + H+ + NADPH -> Glutaryl-ACP methyl ester + NADP+ in the cytoplasm. Enoylglutaryl-ACP methyl ester reduction, no gene assigned.
- Glutaryl-ACP methyl ester + H+ + Malonyl-[acyl-carrier protein] -> Acyl carrier protein + CO2 + 3-Ketopimeloyl-ACP methyl ester in the cytoplasm. Enoylglutaryl-ACP methyl ester C-acyltransferase decarboxylating, no gene assigned.
- H+ + NADPH + 3-Ketopimeloyl-ACP methyl ester <-> 3-Hydroxypimeloyl-ACP methyl ester + NADP+ in the cytoplasm. 3-hydroxypimeloyl-[acp]-methyl-ester:NADP+oxidoreductase, no gene assigned.
- 3-Hydroxypimeloyl-ACP methyl ester -> Enoylpimeloyl-[acyl-carrier protein] methyl ester + H2O in the cytoplasm. 3-Hydroxypimeloyl-ACP methyl ester hydro-lyase, no gene assigned.
- Enoylpimeloyl-[acyl-carrier protein] methyl ester + H+ + NADPH -> NADP+ + Pimeloyl-[acyl-carrier protein] methyl ester in the cytoplasm. Enoylpimeloyl-[ACP] methyl ester reductase (EC 1.3.1.10), no gene assigned.
- Enoylpimeloyl-[acyl-carrier protein] methyl ester + H+ + NADPH -> NADP+ + Pimeloyl-ACP methyl ester in the cytoplasm. Enoylpimeloyl-ACP methyl ester reduction, no gene assigned.
- D-Ribulose 5-phosphate -> 3,4-dihydroxy-2-butanone 4-phosphate + Formate + H+ in the cytoplasm. 3,4-Dihydroxy-2-butanone-4-phosphate synthase (EC 4.1.99.12), no gene assigned.
- 4-(1-D-Ribitylamino)-5-aminouracil + 3,4-dihydroxy-2-butanone 4-phosphate -> 6,7-Dimethyl-8-(1-D-ribityl)lumazine + 2 H2O + Phosphate in the cytoplasm. Riboflavin synthase (EC 2.5.1.78, 2.5.1.9), no gene assigned.
- 2 6,7-Dimethyl-8-(1-D-ribityl)lumazine -> 4-(1-D-Ribitylamino)-5-aminouracil + Riboflavin in the cytoplasm. Riboflavin synthase (EC 2.5.1.9), no gene assigned.
- ATP + Riboflavin -> ADP + FMN + H+ in the cytoplasm. Riboflavin kinase (EC 2.7.1.26), no gene assigned.
- ATP + FMN + H+ -> FAD + Diphosphate in the cytoplasm. FMN adenylyltransferase (EC 2.7.7.2), no gene assigned.
- FMN + H+ + NADPH -> Reduced FMN + NADP+ in the cytoplasm. FMN reductase (EC 1.5.1.-, 1.5.1.38, 1.5.1.39), no gene assigned.
- GTP + 3 H2O -> 2 5 Diamino 6 hydroxy 4 5 phosphoribosylamino pyrimidine + Formate + 2 H+ + Diphosphate in the cytoplasm. GTP cyclohydrolase II, no gene assigned.
- 2 5 Diamino 6 hydroxy 4 5 phosphoribosylamino pyrimidine + H2O + H+ -> 5-Amino-6-(5-phosphoribosylamino)uracil + Ammonium in the cytoplasm. Diaminohydroxyphosphoribosylaminopyrimidine deaminase, no gene assigned.
- 5-Amino-6-(5-phosphoribosylamino)uracil + H+ + NADPH -> 5-Amino-6-(5-phosphoribitylamino)uracil + NADP+ in the cytoplasm. 5-amino-6-(5-phosphoribosylamino)uracil reductase (EC 1.1.1.193), no gene assigned.
- 5-Amino-6-(5-phosphoribitylamino)uracil + H2O -> 4-(1-D-Ribitylamino)-5-aminouracil + Phosphate in the cytoplasm. Pyrimidine phosphatase (EC 3.1.3.-, 3.1.3.104), encoded by GAP.
- GTP + 3 H2O -> 2,5-Diamino-6-(ribosylamino)-4-(3H)-pyrimidinone 5-phosphate + Formate + 2 H+ + Diphosphate in the cytoplasm. GTP cyclohydrolase II (25drapp) (EC 3.5.4.25), no gene assigned.
- 2,5-Diamino-6-(ribosylamino)-4-(3H)-pyrimidinone 5-phosphate + H2O + H+ -> 5-Amino-6-(5-phosphoribosylamino)uracil + Ammonium in the cytoplasm. Diaminohydroxyphosphoribosylaminopryrimidine deaminase (25drapp) (EC 3.5.4.26), no gene assigned.
- DITP(4-) + H2O -> dIDP|2-Deoxyinosine-5-diphosphate|2-Deoxyinosine 5-diphosphate + H+ + Phosphate in the cytoplasm. Nucleoside 5-triphosphatase RdgB (dhAPTP, dITP, XTP-specific) (EC 3.6.1.15), no gene assigned.
- H2O + XTP -> H+ + Phosphate + XDP in the cytoplasm. Nucleoside 5-triphosphatase RdgB (dhAPTP, dITP, XTP-specific) (EC 3.6.1.15) (EC 3.6.1.-), no gene assigned.
- H+ + Molybdate + Adenylated molybdopterin -> AMP + H2O + Molybdenum cofactor in the cytoplasm. adenylyl-molybdopterin:molybdatemolybdatetransferase(AMP-forming), no gene assigned.
- Molybdenum cofactor + Adenylated molybdopterin -> AMP + Bis-molybdenum cofactor + Copper in the cytoplasm. Bis-molybdenum cofactor synthase, no gene assigned.
- Dihydrolipoamide + Isobutyryl-CoA <-> CoA + S-(2-Methylpropanoyl)-dihydrolipoamide|S-(2-Methylpropionyl)-dihydrolipoamide|[Dihydrolipoyllysine-residue (2-methylpropanoyl)tr... <Preview truncated at 128 characters> in the cytoplasm. Dihydrolipoamide acyltransferase component of branched-chain alpha-keto acid dehydrogenase complex (EC 2.3.1.168), no gene assigned.
- Prephenate -> 3-[(4R)-4-Hydroxycyclohexa-1,5-dien-1-yl]-2-oxopropanoate + CO2 in the cytoplasm. prephenatecarboxy-lyase(3-[(4R)-4-hydroxycyclohexa-1,5-dien-1-yl]-2-oxopropanoate-forming), no gene assigned.
- H2O + NG,NG-Dimethyl-L-arginine|Nomega,Nomega-Dimethyl-L-arginine -> L-Citrulline + Dimethylamine|(CH3)2NH|dimethylamine in the cytoplasm. NG,NG-dimethylarginine dimethylaminohydrolase 1 (EC 3.5.3.18), no gene assigned.
- 3-Octaprenyl-4-hydroxybenzoate + H+ -> 2-Octaprenylphenol + CO2 in the cytoplasm. Octaprenyl-hydroxybenzoate decarboxylase (EC 4.1.1.98), no gene assigned.
- 5-amino-1-(5-phospho-D-ribosyl)imidazole + H2O -> 4-Amino-5-hydroxymethyl-2-methylpyrimidine + Glycolaldehyde + 0.5 O2 + Phosphate in the cytoplasm. 4 amino 5 hydroxymethyl 2 methylpyrimidine synthetase, no gene assigned.
- 4-Amino-5-hydroxymethyl-2-methylpyrimidine + ATP -> 4-Amino-2-methyl-5-phosphomethylpyrimidine + ADP + H+ in the cytoplasm. Hydroxymethylpyrimidine kinase (ATP) (EC 2.7.1.49), no gene assigned.
- 4-Amino-2-methyl-5-phosphomethylpyrimidine + ATP -> 2-Methyl-4-amino-5-hydroxymethylpyrimidine diphosphate + ADP in the cytoplasm. Phosphomethylpyrimidine kinase (EC 2.7.4.7), no gene assigned.
- 2-Methyl-4-amino-5-hydroxymethylpyrimidine diphosphate + 4-Methyl-5-(2-phosphoethyl)-thiazole + H+ -> Diphosphate + Thiamin monophosphate in the cytoplasm. Thiamine-phosphate diphosphorylase (EC 2.5.1.3), no gene assigned.
- ATP + Thiamin monophosphate -> ADP + Thiamine diphosphate in the cytoplasm. Thiamine-phosphate kinase (EC 2.7.4.16), no gene assigned.
- 2-Oxoglutarate + H+ + Thiamine diphosphate -> CO2 + Succinate semialdehyde-thiamin diphosphate anion in the cytoplasm. 2-oxoglutarate decarboxylase (EC 4.1.1.71), no gene assigned.
- Dihydroneopterin <-> 6-hydroxymethyl dihydropterin + Glycolaldehyde in the cytoplasm. Dihydroneopterin aldolase reversible (EC 4.1.2.25), no gene assigned.
- 6-hydroxymethyl dihydropterin + ATP -> 6-hydroxymethyl-dihydropterin pyrophosphate + AMP + H+ in the cytoplasm. 6-hydroxymethyl-dihydropterin pyrophosphokinase (EC 2.7.6.3), no gene assigned.
- 4-Aminobenzoate + 6-hydroxymethyl-dihydropterin pyrophosphate -> Dihydropteroate + Diphosphate in the cytoplasm. Dihydropteroate synthase (EC 2.5.1.15), no gene assigned.
- ATP + Dihydropteroate + L-Glutamate -> ADP + 7,8-Dihydrofolate + H+ + Phosphate in the cytoplasm. Dihydrofolate synthase (EC 6.3.2.12, 6.3.2.17), no gene assigned.
- 7,8-Dihydrofolate + H+ + NADPH <-> NADP+ + 5,6,7,8-Tetrahydrofolate in the cytoplasm. Dihydrofolate reductase (EC 1.5.1.3), no gene assigned.
- Folate + NADPH <-> 7,8-Dihydrofolate + NADP+ in the cytoplasm. Folate reductase (EC 1.5.1.3), no gene assigned.
- (E,E,E,E,E,E,E,Z,Z) Decaprenyl diphosphate + H2O -> (E,E,E,E,E,E,E,Z,Z) decaprenyl phosphate + H+ + Phosphate in the cytoplasm. Decaprenyl-diphosphatase, no gene assigned.
- ATP + 1-deoxy-D-xylulose -> ADP + 1-deoxy-D-xylulose 5-phosphate + H+ in the cytoplasm. 1-Deoxy-D-xylulose kinase (EC 2.7.1), no gene assigned.
- ATP + L-Cysteine + 1-deoxy-D-xylulose 5-phosphate + L-Tyrosine -> 4-Hydroxy-benzyl alcohol + 4-Methyl-5-(2-phosphoethyl)-thiazole + L-Alanine + AMP + CO2 + H2O + H+ + Diphosphate in the cytoplasm. Thiazole phosphate synthesis, no gene assigned.
- L-Aspartate + H2O + O2 -> Hydrogen peroxide + Ammonium + Oxaloacetate in the cytoplasm. L-aspartate oxidase (EC 1.4.3.16, 1.4.3.2), no gene assigned.
- L-Aspartate + Ubiquinone-8 -> H+ + Iminoaspartate + Ubiquinol-8 in the cytoplasm. L-aspartate oxidase, no gene assigned.
- L-Aspartate + Fumarate -> H+ + Iminoaspartate + Succinate in the cytoplasm. L-aspartate oxidase (EC 1.5.99), no gene assigned.
- L-Aspartate + O2 -> Hydrogen peroxide + H+ + Iminoaspartate in the cytoplasm. L-aspartate oxidase (EC 1.4.3.16), no gene assigned.
- ATP + Lipoate -> Lipoyl-AMP + Diphosphate in the cytoplasm. Lipoate-ATP adenylate transferase (EC 2.7.7.63, 6.3.1.20), no gene assigned.
- Lipoyl-AMP -> AMP + Lipoate (protein bound) in the cytoplasm. Lipoyl-adenylate protein ligase, no gene assigned.
- Apoprotein + Lipoyl-AMP <-> AMP + H+ + Protein N6-(lipoyl)lysine in the cytoplasm. Lipoate-protein ligase A, no gene assigned.
- Glyceraldehyde 3-phosphate + L-Glutamine + Alpha-D-Ribose 5-phosphate -> Pyridoxal 5-phosphate + Unknown 2 in the cytoplasm. Pyridoxal 5  phsophate synthase, no gene assigned.
- 4-Nitrophenyl phosphate + H2O -> 4-Nitrophenol|p-Nitrophenol|PNP|Niphen|4-Hydroxynitrobenzene + H+ + Phosphate in the cytoplasm. Alkaline phosphatase (EC 3.1.3.1), no gene assigned.
- ATP + Thiamin -> AMP + Thiamine diphosphate in the cytoplasm. Thiamine diphosphokinase, no gene assigned.
- 5,10-Methylenetetrahydrofolate + NADP+ <-> 5,10-Methenyltetrahydrofolate + NADPH in the cytoplasm. Methylenetetrahydrofolate dehydrogenase (NADP) (EC 1.5.1.5), no gene assigned.
- H2O + 5,10-Methenyltetrahydrofolate <-> 10-Formyltetrahydrofolate + H+ in the cytoplasm. Methenyltetrahydrofolate cyclohydrolase (EC 1.5.1.15, 3.5.4.9), no gene assigned.
- 10-Formyltetrahydrofolate + H2O -> Formate + H+ + 5,6,7,8-Tetrahydrofolate in the cytoplasm. Formyltetrahydrofolate deformylase (EC 3.5.1.10), no gene assigned.
- 5,10-Methylenetetrahydrofolate + NAD+ <-> 5,10-Methenyltetrahydrofolate + NADH in the cytoplasm. Methylenetetrahydrofolate dehydrogenase  NAD (EC 1.5.1.15), no gene assigned.
- Dihydroneopterin -> 2 Amino 4 hydroxy 6 hydroxymethyl 7 8 dihydropteridine + Glycolaldehyde in the cytoplasm. Dihydroneopterin aldolase, no gene assigned.
- 2 Amino 4 hydroxy 6 hydroxymethyl 7 8 dihydropteridine + ATP -> 2 Amino 4 hydroxy 6 hydroxymethyl 7 8 dihydropteridine diphosphate + AMP + H+ in the cytoplasm. 2-amino-4-hydroxy-6-hydroxymethyldihydropteridine diphosphokinase, no gene assigned.
- 2 Amino 4 hydroxy 6 hydroxymethyl 7 8 dihydropteridine diphosphate + 4-Aminobenzoate -> Dihydropteroate + Diphosphate in the cytoplasm. Dihydropteroate synthase (EC 2.5.1.15), no gene assigned.
- 2-Demethylmenaquinone 8 + S-Adenosyl-L-methionine + H+ -> S-Adenosyl-L-homocysteine + Menaquinol 8 in the cytoplasm. S-adenosylmethione:2-demthylmenaquinone methyltransferase (menaquinone 8), no gene assigned.
- 3-Methyl-2-oxobutanoate + H2O + 5,10-Methylenetetrahydrofolate -> 2-Dehydropantoate + 5,6,7,8-Tetrahydrofolate in the cytoplasm. 3-methyl-2-oxobutanoate hydroxymethyltransferase (EC 2.1.2.11), no gene assigned.
- 2-Dehydropantoate + H+ + NADPH -> NADP+ + (R)-Pantoate in the cytoplasm. 2-dehydropantoate 2-reductase (EC 1.1.1.169), no gene assigned.
- Reduced glutathione + H2O -> Cys Gly + L-Glutamate in the cytoplasm. Glutathione hydralase (periplasmic) (EC 3.4.19, 3.4.19.13), no gene assigned.
- L-Aspartate + Iso C150 CoA + L-Glutamate + 4 L-Leucine + L-Valine -> CoA + 6 H2O + Surfactin in the cytoplasm. Surfactin synthesis; unclear/pooled rxn, no gene assigned.
- L-Glutamate + 2-Oxo-3-hydroxy-4-phosphobutanoate <-> 2-Oxoglutarate + O-Phospho-4-hydroxy-L-threonine in the cytoplasm. O-Phospho-4-hydroxy-L-threonine:2-oxoglutarate aminotransferase (EC 2.6.1.52), no gene assigned.
- 2-Oxoglutarate + 2 Reduced ferredoxin + L-Glutamine + 2 H+ -> 2 Oxidized ferredoxin + 2 L-Glutamate in the cytoplasm. Glutamate synthase (ferredoxin), no gene assigned.
- 2-Oxoglutarate + H+ + Isochorismate -> 2-succinyl-5-enolpyruvyl-6-hydroxy-3-cyclohexene-1-carboxylate + CO2 in the cytoplasm. 2-succinyl-5-enolpyruvyl-6-hydroxy-3-cyclohexene-1-carboxylate synthase (EC 2.2.1.9), no gene assigned.
- 2-Oxoglutarate + H+ + Isochorismate -> 2-Succinyl-6-hydroxy-2,4-cyclohexadiene-1-carboxylate + CO2 + Pyruvate in the cytoplasm. 2 succinyl 6 hydroxy 2 4 cyclohexadiene 1 carboxylate synthase (EC 2.2.1.9, 2.5.1.64, 4.1.1.71), no gene assigned.
- 2-Succinyl-6-hydroxy-2,4-cyclohexadiene-1-carboxylate -> H2O + O-Succinylbenzoate in the cytoplasm. O-succinylbenzoate-CoA synthase (EC 4.2.1.113), no gene assigned.
- ATP + CoA + O-Succinylbenzoate -> AMP + Diphosphate + O-Succinylbenzoyl-CoA in the cytoplasm. O-succinylbenzoate-CoA ligase (EC 6.2.1.26), no gene assigned.
- H+ + O-Succinylbenzoyl-CoA -> 1,4-dihydroxy-2-napthoyl-CoA + H2O in the cytoplasm. 1,4-dihydroxy-2-napthoyl-CoA synthase, no gene assigned.
- O-Succinylbenzoyl-CoA -> CoA + 1,4-Dihydroxy-2-naphthoate in the cytoplasm. Naphthoate synthase (EC 4.1.3.36), no gene assigned.
- 2-Oxoglutarate + H+ -> CO2 + Succinic semialdehyde in the cytoplasm. 2 oxoglutarate decarboxylase (EC 4.1.1.71), no gene assigned.
- H2O + O-Phospho-4-hydroxy-L-threonine -> 4-Hydroxy-L-threonine + Phosphate in the cytoplasm. 4-Hydroxy-L-threonine synthase (EC 4.2.3, 4.2.3.1), no gene assigned.
- H2O + Nicotinamide -> Nicotinate + Ammonium in the cytoplasm. Nicotinamidase (EC 3.5.1.19), no gene assigned.
- Chorismate + L-Glutamine -> 4-amino-4-deoxychorismate + L-Glutamate in the cytoplasm. 4-amino-4-deoxychorismate synthase (EC 2.6.1.85), no gene assigned.
- 4-amino-4-deoxychorismate -> 4-Aminobenzoate + H+ + Pyruvate in the cytoplasm. 4-aminobenzoate synthase (EC 4.1.3.38), no gene assigned.
- L-Malate + UDP-N-acetyl-D-glucosamine -> N-acetylglucosaminylmalate + H+ + UDP in the cytoplasm. N-acetyl-alpha-D-glucosaminyl L-malate synthase, no gene assigned.
- H2O + Thiamin -> 4-Amino-5-hydroxymethyl-2-methylpyrimidine + 4-Methyl-5-(2-hydroxyethyl)-thiazole + H+ in the cytoplasm. Thiaminase (EC 3.5.99.2), no gene assigned.
- 4-Methyl-5-(2-hydroxyethyl)-thiazole + ATP -> 4-Methyl-5-(2-phosphoethyl)-thiazole + ADP + H+ in the cytoplasm. Hydroxyethylthiazole kinase (EC 2.7.1.50), no gene assigned.
- 6-Carboxy-5,6,7,8-tetrahydropterin | 6-Carboxytetrahydropterin -> 7-deaza-7-carboxyguanine + Ammonium in the cytoplasm. 6-carboxy-5,6,7,8-tetrahydropterinammonia-lyase, no gene assigned.
- ATP + 7-deaza-7-carboxyguanine + Ammonium -> ADP + H2O + H+ + Phosphate + 7-cyano-7-carbaguanine in the cytoplasm. 7-cyano-7-carbaguanine synthase (EC 6.3.4.20), no gene assigned.
- 2 H+ + 2 NADPH + 7-cyano-7-carbaguanine -> 7-Aminomethyl-7-carbaguanine + 2 NADP+ in the cytoplasm. 7-aminomethyl-7-carbaguanine:NADP+oxidoreductase, no gene assigned.
- Glyceraldehyde 3-phosphate + L-Glutamine + Alpha-D-Ribose 5-phosphate -> L-Glutamate + 3 H2O + H+ + Phosphate + Pyridoxal 5-phosphate in the cytoplasm. Pyridoxal-5-phosphate synthase, no gene assigned.
- Glyceraldehyde 3-phosphate + L-Glutamine + D-Ribulose 5-phosphate -> L-Glutamate + 3 H2O + H+ + Phosphate + Pyridoxal 5-phosphate in the cytoplasm. Pyridoxal 5-phosphate synthase (EC 4.3.3.6), no gene assigned.
- Chorismate <-> Isochorismate in the cytoplasm. Isochorismate synthase (EC 5.4.4.2), no gene assigned.
- Isochorismate -> Pyruvate + Salicylate in the cytoplasm. Spore photoproduct lyase (EC 4.1.99.-) (EC 4.2.99.21), no gene assigned.
- H2O + Isochorismate -> 2,3-Dihydro-2,3-dihydroxybenzoate + Pyruvate in the cytoplasm. Isochorismatase (EC 3.3.2.1), no gene assigned.
- 2,3-Dihydro-2,3-dihydroxybenzoate + NAD+ <-> 2,3-Dihydroxybenzoate + H+ + NADH in the cytoplasm. 2,3-dihydro-2,3-dihydroxybenzoate dehydrogenase (EC 1.3.1.28), no gene assigned.
- 2,3-Dihydroxybenzoate + ATP + H+ -> (2,3-Dihydroxybenzoyl)adenylate + Diphosphate in the cytoplasm. 2,3-dihydroxybenzoate adenylate synthase (EC 2.7.7.58), no gene assigned.
- L-Cysteine + 1-deoxy-D-xylulose + L-Tyrosine -> 4-Hydroxy-benzyl alcohol + 4-Methyl-5-(2-hydroxyethyl)-thiazole + CO2 + H2O + H+ + Ammonium + Pyruvate in the cytoplasm. THZSN, no gene assigned.
- H2O + Pantetheine -> Cysteamine + (R)-Pantothenate in the cytoplasm. Hydrolase Class   RXN R02973 (EC 3.5.1.92), no gene assigned.
- H+ + Malonyl-[acyl-carrier protein] + Malonyl-ACP methyl ester -> Acyl carrier protein + CO2 + 3-Ketoglutaryl-ACP methyl ester in the cytoplasm. Malonyl-ACP methyl ester C-acyltransferase decarboxylating, no gene assigned.
- NADPH + 2 Oxidized ferredoxin|Oxidizedferredoxin -> H+ + NADP+ + 2 Reduced ferredoxin|Reducedferredoxin in the cytoplasm. Ferredoxin:NADP+oxidoreductase (EC 1.18.1.2), no gene assigned.
- 2-C-methyl-D-erythritol 2,4-cyclodiphosphate + 2 Reduced ferredoxin|Reducedferredoxin -> 1-hydroxy-2-methyl-2-(E)-butenyl 4-diphosphate + H2O + 2 Oxidized ferredoxin|Oxidizedferredoxin in the cytoplasm. (E)-4-hydroxy-3-methylbut-2-en-1-yl-diphosphate:oxidizedferredoxinoxidoreductase(hydrating), no gene assigned.
- 1-hydroxy-2-methyl-2-(E)-butenyl 4-diphosphate + H+ + NADPH -> Dimethylallyl diphosphate + H2O + NADP+ in the cytoplasm. 4-hydroxy-3-methylbut-2-enyl diphosphate reductase (EC 1.17.1.2), no gene assigned.

Subsystem: Cofactors, Vitamins, Prosthetic Groups, Pigments